blankName (saracardoso/Metabolic_Models): Glycine, serine and threonine metabolism
Organism: Homo sapiens
63 reactions and 50 genes.

1. MAR00457, EC 2.7.1.31
   ATP + glycerate → 3-phospho-D-glycerate + ADP + H+  (cytosol)
   Genes: GLYCTK
   Evidence: PMID 16753811, 216417, 2537226, 6252205

2. MAR03839, EC 1.1.1.95
   3-phospho-D-glycerate + NAD+ ⇌ 3-phosphonooxypyruvate + H+ + NADH  (cytosol)
   Genes: PHGDH or UBAC2
   Evidence: PMID 14645240

3. MAR03841, EC 2.6.1.52
   3-phosphonooxypyruvate + glutamate ⇌ 3-phosphoserine + AKG  (cytosol)
   Genes: PSAT1
   Evidence: PMID 12633500, 6089514

4. MAR03843, EC 3.1.3.3
   3-phosphoserine + H2O → Pi + serine  (cytosol)
   Genes: VPS29 or PSPH
   Evidence: PMID 4307821

5. MAR03845, EC 2.1.2.1
   serine + THF ⇌ 5,10-methylene-THF + glycine + H2O  (cytosol)
   Genes: SHMT1
   Evidence: PMID 10762066, 6821365, 8505317

6. MAR03901, EC 2.1.1.20
   glycine + SAM → H+ + SAH + sarcosine  (cytosol)
   Genes: GNMT
   Evidence: PMID 9597750 Closed in the default model.

7. MAR04700, EC 1.5.8.4
   formaldehyde + H+ + NADPH + sarcosine ⇌ dimethylglycine + H2O + NADP+  (cytosol)
   Genes: PDPR or DMGDH

8. MAR04582, EC 2.1.4.1
   arginine + glycine ⇌ guanidinoacetate + ornithine  (cytosol)
   Genes: GATM
   Evidence: PMID 15465786, 9148748

9. Formation of Hexanoyl-Glycine, EC 2.3.1.13
   glycine + hexanoyl-CoA → CoA + H+ + Hexanoyl-Glycine  (cytosol)
   Genes: GLYAT
   Evidence: PMID 500826, 8283379, 22133302, 8725270 Closed in the default model.

10. Formation of Suberyl-Glycine, EC 2.3.1.13
   glycine + Suberyl Coenzyme A → CoA + H+ + Suberyl-Glycine  (cytosol)
   Genes: GLYAT
   Evidence: PMID 2775902, 947635 Closed in the default model.

11. MAR03883, EC 4.3.1.17, 4.3.1.19
   serine → H+ + NH3 + pyruvate  (cytosol)
   Genes: SDS or SDSL or SRR
   Evidence: PMID 4433562 Closed in the default model.

12. MAR04198, EC 2.6.1.51
   pyruvate + serine → alanine + hydroxypyruvate  (cytosol)
   Genes: AGXT
   Evidence: PMID 10347152, 6469715

13. MAR04200, EC 4.3.1.17, 4.3.1.19
   serine → dehydroalanine + H2O  (cytosol)
   Genes: SDS or SDSL or SRR
   Evidence: PMID 4433562 Closed in the default model.

14. MAR03974, EC 4.3.1.17, 4.3.1.19
   dehydroalanine + H2O → H+ + NH3 + pyruvate  (cytosol)
   Genes: SDS or SDSL or SRR
   Evidence: PMID 15618015, 4156834 Closed in the default model.

15. MAR00460, EC 2.7.1.31
   ATP + glycerate → 3-phospho-D-glycerate + ADP + H+  (mitochondria)
   Genes: GLYCTK
   Evidence: PMID 16753811, 216417, 2537226, 6252205

16. MAR03750, EC 2.3.1.13
   CoA + H+ + isobutyrylglycine → glycine + isobutyryl-CoA  (mitochondria)
   Genes: GLYAT or GLYATL2 or GLYATL1
   Evidence: PMID 3707752 Closed in the default model.

17. MAR03771, EC 2.3.1.13
   CoA + H+ + isovalerylglycine ⇌ glycine + isovaleryl-CoA  (mitochondria)
   Genes: GLYAT or GLYATL2 or GLYATL1
   Evidence: PMID 3707752

18. MAR03782, EC 2.3.1.13
   2-methylbutyryl-CoA + glycine → 2-methylbutyrylglycine + CoA + H+  (mitochondria)
   Genes: GLYAT or GLYATL2 or GLYATL1
   Evidence: PMID 3707752 Closed in the default model.

19. MAR03847, EC 2.3.1.29
   CoA + L-2-amino-3-oxobutanoic acid ⇌ acetyl-CoA + glycine  (mitochondria)
   Genes: GCAT

20. Acetylation of Glycine
   acetyl-CoA + glycine → CoA + H+ + Acetyl-Glycine  (mitochondria)
   Evidence: PMID 24816252

21. Acetylation of Threonine
   acetyl-CoA + threonine → CoA + H+ + Acetyl-Threonine  (mitochondria)
   Evidence: PMID 24816252 Closed in the default model.

22. Acetylation of Homoserine
   acetyl-CoA + homoserine → CoA + H+ + Acetylhomoserine  (mitochondria)
   Evidence: PMID 24816252 Closed in the default model.

23. MAR04742, EC 2.3.1.37
   glycine + H+ + succinyl-CoA → 5-aminolevulinate + CO2 + CoA  (mitochondria)
   Genes: ALAS1 or ALAS2 or CPNE7
   Evidence: PMID 7592562 Closed in the default model.

24. MAR04792, EC 2.1.2.1
   5,10-methylene-THF + glycine + H2O ⇌ serine + THF  (mitochondria)
   Genes: SHMT2
   Evidence: PMID 10762066, 6821365, 8505317

25. MAR08434, EC 1.8.1.4, 2.1.2.10
   S-aminomethyldihydrolipoamide + THF → 5,10-methylene-THF + dihydrolipoamide + H+ + NH3  (mitochondria)
   Genes: DLD and GCSH and AMT and GLDC

26. MAR06409, EC 1.8.1.4, 2.1.2.10
   H+ + lipoamide + NADH ⇌ dihydrolipoamide + NAD+  (mitochondria)
   Genes: DLD and GCSH and AMT and GLDC
   Evidence: PMID 2643922

27. MAR08436, EC 1.8.1.4, 2.1.2.10
   S-aminomethyldihydrolipoylprotein + THF → 5,10-methylene-THF + dihydrolipoylprotein + H+ + NH3  (mitochondria)
   Genes: DLD and GCSH and AMT and GLDC

28. MAR08437, EC 1.8.1.4, 2.1.2.10
   H+ + lipoylprotein + NADH ⇌ dihydrolipoylprotein + NAD+  (mitochondria)
   Genes: DLD and GCSH and AMT and GLDC

29. MAR08433, EC 1.8.1.4, 2.1.2.10
   glycine + H+ + lipoamide → CO2 + S-aminomethyldihydrolipoamide  (mitochondria)
   Genes: DLD and GCSH and AMT and GLDC

30. MAR08435, EC 1.4.4.2
   glycine + H+ + lipoylprotein → CO2 + S-aminomethyldihydrolipoylprotein  (mitochondria)
   Genes: DLD and GCSH and AMT and GLDC

31. Formation of Propionyl-Glycine, EC 2.3.1.13
   glycine + propanoyl-CoA → CoA + H+ + Propionyl-Glycine  (mitochondria)
   Genes: GLYAT Closed in the default model.

32. Formation of Tiglylglycine, EC 2.3.1.13
   glycine + tiglyl-CoA → CoA + H+ + Tiglyl Glycine  (mitochondria)
   Genes: GLYAT Closed in the default model.

33. MAR03770, EC 1.3.8.5
   3-methylcrotonyl-CoA + FADH2 ⇌ FAD + isovaleryl-CoA  (mitochondria)
   Genes: ACADSB

34. MAR03752, EC 1.3.8.5
   FADH2 + methacrylyl-CoA ⇌ FAD + isobutyryl-CoA  (mitochondria)
   Genes: ACADSB

35. MAR03772, EC 2.3.1.13
   3-methylcrotonoylglycine + CoA + H+ → 3-methylcrotonyl-CoA + glycine  (mitochondria)
   Genes: GLYAT or GLYATL2 or GLYATL1
   Evidence: PMID 657530, 11406611 Closed in the default model.

36. MAR03784, EC 1.3.8.5
   2-methylbutyryl-CoA + FAD ⇌ FADH2 + tiglyl-CoA  (mitochondria)
   Genes: ACADSB

37. MAR03849, EC 1.5.3.1, 1.5.99.1
   H2O + O2 + sarcosine → formaldehyde + glycine + H2O2  (peroxisome)
   Genes: SARDH or PIPOX Closed in the default model.

38. MAR04789, EC 1.4.3.3
   glycine + H2O + O2 → glyoxalate + H+ + H2O2 + NH3  (peroxisome)
   Genes: DAO Closed in the default model.

39. MAR04791, EC 2.6.1.44
   alanine + glyoxalate → glycine + pyruvate  (peroxisome)
   Genes: AGXT Closed in the default model.

40. MAR04467, EC 2.6.1.51
   pyruvate + serine → alanine + hydroxypyruvate  (peroxisome)
   Genes: AGXT Closed in the default model.

41. MAR03852, EC 1.4.3.21
   aminoacetone + H2O + O2 → H+ + H2O2 + methylglyoxal + NH3  (cytosol)
   Genes: AOC3 Closed in the default model.

42. MAR03856, EC 1.1.1.79, 1.1.1.81
   H+ + methylglyoxal + NADH → D-lactaldehyde + NAD+  (cytosol)
   Genes: GRHPR

43. MAR03860
   H+ + L-2-amino-3-oxobutanoic acid → aminoacetone + CO2  (mitochondria)

44. MAR03939, EC 2.3.1.37
   2-amino-3-oxoadipate + CoA → glycine + succinyl-CoA  (mitochondria)
   Genes: ALAS1 or ALAS2 or CPNE7
   Evidence: PMID 7592562 Closed in the default model.

45. MAR04199, EC 3.5.1.14
   H2O + N-acetyl-L-alanine → acetate + alanine  (cytosol)
   Genes: ABHD14A-ACY1 or ACY1
   Evidence: PMID 9518469 Closed in the default model.

46. MAR04584, EC 2.7.3.2
   ATP + creatine ⇌ ADP + creatine-phosphate + H+  (cytosol)
   Genes: CKM or CKMT2 or CKB or CKMT1A or CKMT1B

47. MAR04696, EC 1.1.99.1
   choline + NAD+ → betaine_aldehyde + H+ + NADH  (cytosol)
   Genes: CHDH

48. MAR04697, EC 1.2.1.8
   betaine_aldehyde + H2O + NAD+ → betaine + 2 H+ + NADH  (cytosol)
   Genes: ALDH7A1
   Evidence: PMID 10505788, 7646513

49. MAR04699, EC 2.1.1.5
   betaine + homocysteine → dimethylglycine + methionine  (cytosol)
   Genes: BHMT2 or BHMT Closed in the default model.

50. MAR04698, EC 1.2.1.8
   betaine_aldehyde + H2O + NADP+ → betaine + 2 H+ + NADPH  (cytosol)
   Genes: ALDH7A1
   Evidence: PMID 10505788, 7646513 Closed in the default model.

51. MAR04788, EC 2.6.1.44
   alanine + glyoxalate → glycine + pyruvate  (mitochondria)
   Genes: AGXT2 or AGXT

52. MAR08439, EC 1.5.8.4
   dimethylglycine + FAD + H2O → FADH2 + formaldehyde + sarcosine  (mitochondria)
   Genes: DMGDH Closed in the default model.

53. MAR08441, EC 1.1.99.1
   choline + FAD → betaine_aldehyde + FADH2  (mitochondria)
   Genes: CHDH Closed in the default model.

54. MAR08440, EC 1.2.1.8
   betaine_aldehyde + H2O + NAD+ → betaine + 2 H+ + NADH  (mitochondria)
   Genes: ALDH7A1 Closed in the default model.

55. MAR09718, EC 2.7.1.39
   ATP + homoserine → ADP + H+ + O-phospho-L-homoserine  (cytosol)

56. MAR09486, EC 4.2.3.1
   H2O + O-phospho-L-homoserine → Pi + threonine  (cytosol)
   Genes: THNSL1

57. MAR04284
   threonine → acetaldehyde + glycine  (cytosol) Closed in the default model.

58. MAR04348, EC 4.3.1.19
   threonine → 2-oxobutyrate + H+ + NH3  (cytosol)
   Genes: SDS or SDSL Closed in the default model.

59. MAR08442, EC 1.2.7.2
   2-oxobutyrate + CoA + NAD+ → CO2 + NADH + propanoyl-CoA  (cytosol) Closed in the default model.

60. MAR05392, EC 6.3.2.17
   6 ATP + 6 glutamate + THF → 6 ADP + 6 H+ + 6 Pi + THF-hexaglutamate  (cytosol)
   Genes: FPGS
   Evidence: PMID 16859665, 2645826, 2695555, 7027025, 7142207

61. MAR05393, EC 3.4.19.9
   6 H2O + THF-hexaglutamate → 6 glutamate + THF  (cytosol)
   Genes: GGH
   Evidence: PMID 12909365, 16859665

62. MAR07702, EC 1.1.1.79, 1.1.1.81
   glyoxalate + H+ + NADPH ⇌ glycolate + NADP+  (cytosol)
   Genes: GRHPR

63. MAR07703, EC 1.1.3.15
   glycolate + O2 → glyoxalate + H2O2  (cytosol)
   Genes: HAO1 or HAO2 Closed in the default model.